EMBL GEMs Actinomyces cardiffensis F0333: Membrane bioenergetics
Organism: Actinomyces cardiffensis F0333
3 reactions and 2 genes.
The model file names no subsystems; reactions are grouped by the subsystem or pathway that their identifiers have in BiGG, VMH, KEGG or MetaCyc, so a group may be only a fragment of its pathway.

1. FMN reductase  NADPH dependent
   FMN + H+ + NADPH → NADP+ + Flavin mononucleotide reduced  (cytosol)
   Genes: WP_040313908.1

2. NADH dehydrogenase  Menaquinone 7  no proton
   H+ + NADH + Menaquinone 7 → NAD+ + Menaquinol 7  (cytosol)
   Genes: FFA61_RS04010

3. Nitrate reductase
   2 H+ [cytosol] + Nitrate [cytosol] + Menaquinol 7 [cytosol] → H2O [cytosol] + Nitrite [cytosol] + 2 H+ [extracellular space] + Menaquinone 7 [cytosol]

Genes: WP_040313908.1, FFA61_RS04010